Cardiolipin Biosynthesis CL(10:0/14:0/a-17:0/22:0) (SMP0177633)

Organism: Homo sapiens
Category: Metabolic

Description
Cardiolipin (CL) is an important component of the inner mitochondrial membrane where it constitutes about 20% of the total lipid composition. It is essential for the optimal function of numerous enzymes that are involved in mitochondrial energy metabolism (Wikipedia). Cardiolipin biosynthesis occurs mainly in the mitochondria, but there also exists an alternative synthesis route for CDP-diacylglycerol that takes place in the endoplasmic reticulum. This second route may supplement this pathway. All membrane-localized enzymes are coloured dark green in the image. First, dihydroxyacetone phosphate (or glycerone phosphate) from glycolysis is used by the cytosolic enzyme glycerol-3-phosphate dehydrogenase [NAD(+)] to synthesize sn-glycerol 3-phosphate. Second, the mitochondrial outer membrane enzyme glycerol-3-phosphate acyltransferase esterifies an acyl-group to the sn-1 position of sn-glycerol 3-phosphate to form 1-acyl-sn-glycerol 3-phosphate (lysophosphatidic acid or LPA). Third, the enzyme 1-acyl-sn-glycerol-3-phosphate acyltransferase converts LPA into phosphatidic acid (PA or 1,2-diacyl-sn-glycerol 3-phosphate) by esterifying an acyl-group to the sn-2 position of the glycerol backbone. PA is then transferred to the inner mitochondrial membrane to continue cardiolipin synthesis. Fourth, magnesium-dependent phosphatidate cytidylyltransferase catalyzes the conversion of PA into CDP-diacylglycerol. Fifth, CDP-diacylglycerol--glycerol-3-phosphate 3-phosphatidyltransferase synthesizes phosphatidylglycerophosphate (PGP). Sixth, phosphatidylglycerophosphatase and protein-tyrosine phosphatase dephosphorylates PGP to form phosphatidylglycerol (PG). Last, cardiolipin synthase catalyzes the synthesis of cardiolipin by transferring a phosphatidyl group from a second CDP-diacylglycerol to PG. It requires a divalent metal cation cofactor.

References
PMID 16678169, PMID 21173190, PMID 22409430, PMID 18238778, PMID 16460752, PMID 24549054, PMID 7772607, PMID 14702039, PMID 17974005